One subsystem of C_symbiosum (DriesClose/Validation-PaRMMoSaHN), a genome-scale metabolic model of an organism or community that the file does not name: 4 reactions and 4 genes.

- NAD + 1,2-Ethanediol ⇌ H+ + NADH + Glycolaldehyde in the cytosol. 1,2-Ethanediol:NAD+ oxidoreductase (EC 1.1.1.77), encoded by NOEMGP_07960 or NOEMGP_11310 or NOEMGP_14250 or NOEMGP_14885.
- NAD + 1,2-Propanediol ⇌ H+ + NADH + L-Lactaldehyde in the cytosol. Propane-1,2-diol:NAD+ oxidoreductase (EC 1.1.1.77), encoded by NOEMGP_07960 or NOEMGP_11310 or NOEMGP_14250 or NOEMGP_14885.
- NAD + (2S)-propane-1,2-diol ⇌ H+ + NADH + L-Lactaldehyde in the cytosol. (S)-Propane-1,2-diol:NAD+ oxidoreductase (EC 1.1.1.77), encoded by NOEMGP_07960 or NOEMGP_11310 or NOEMGP_14250 or NOEMGP_14885.
- NAD + (R)-1,2-Propanediol ⇌ H+ + NADH + D-Lactaldehyde in the cytosol. (R)-Propane-1,2-diol:NAD+ oxidoreductase (EC 1.1.1.77), encoded by NOEMGP_07960 or NOEMGP_11310 or NOEMGP_14250 or NOEMGP_14885.

Subsystem: ethylene glycol degradation